Pyruvate metabolism in an organism or community that the file does not name
Subsystem of SRR9220443.asm1 (Gibbons-Lab/2021_microbiome_course_data), a genome-scale metabolic model of an organism or community that the file does not name. It holds 11 reactions and 13 genes.
The model file names no subsystems; reactions are grouped by the subsystem or pathway that their identifiers have in BiGG, VMH, KEGG or MetaCyc, so a group may be only a fragment of its pathway.

reaction | equation | compartment | EC | gene rule | PMID
ACKr: Acetate kinase | Acetate + ATP ⇌ Acetyl phosphate + ADP | cytosol | 2.7.2.1, 2.7.2.15 | k141_20_253 or k141_20_68 | -
PTAr: Phosphotransacetylase | Acetyl-CoA + Phosphate ⇌ Acetyl phosphate + Coenzyme A | cytosol | 2.3.1.8 | k141_20_252 | -
ALCD22_L: Alcohol dehydrogenase (L-lactaldehyde) | L-Lactaldehyde + Nicotinamide adenine dinucleotide ⇌ H+ + Methylglyoxal + Nicotinamide adenine dinucleotide - reduced | cytosol | 1.1.1.21, 1.1.1.6, 1.1.1.78 | k141_17_33 | -
ALR3: Aldose reductase (acetol) | Acetol cytosol + H+ + Nicotinamide adenine dinucleotide phosphate - reduced → (S)-Propane-1,2-diol + Nicotinamide adenine dinucleotide phosphate | cytosol | - | k141_21_45 or k141_24_170 | -
LacR: Lactate racemase | L-Lactate ⇌ D-Lactate | cytosol | 5.1.2.1 | k141_16_143 | -
LDH_D: D-lactate dehydrogenase | D-Lactate + Nicotinamide adenine dinucleotide ⇌ H+ + Nicotinamide adenine dinucleotide - reduced + Pyruvate | cytosol | 1.1.1.28 | k141_24_182 | -
PFL: Pyruvate formate lyase | Coenzyme A + Pyruvate → Acetyl-CoA + Formate | cytosol | 2.3.1.54 | k141_16_17 or (k141_16_16 and k141_16_17) | -
ACALD: Acetaldehyde dehydrogenase (acetylating) | Acetaldehyde + Coenzyme A + Nicotinamide adenine dinucleotide ⇌ Acetyl-CoA + H+ + Nicotinamide adenine dinucleotide - reduced | cytosol | 1.2.1.10 | k141_20_58 or k141_24_170 | -
NAabcO: Sodium transport out via ABC system | ATP [cytosol] + H2O [cytosol] + Sodium [cytosol] → ADP [cytosol] + H+ [cytosol] + Sodium [extracellular space] + Phosphate [cytosol] | several | 3.6.3.15, 3.6.3.7 | k141_16_74 | -
ALCD2ir: Alcohol dehydrogenase  reverse rxn  acetaldehyde   ethanol | Acetaldehyde + H+ + Nicotinamide adenine dinucleotide - reduced ⇌ Ethanol + Nicotinamide adenine dinucleotide | cytosol | 1.1.1.1, 1.1.1.71 | k141_17_33 or k141_24_83 | -
ALCD2x: Alcohol dehydrogenase (ethanol) | Ethanol + Nicotinamide adenine dinucleotide ⇌ Acetaldehyde + H+ + Nicotinamide adenine dinucleotide - reduced | cytosol | 1.1.1.1, 1.1.1.71 | k141_17_33 or k141_20_58 or k141_24_170 or k141_24_83 | -

Genes: k141_20_58, k141_24_170, k141_20_253, k141_20_68, k141_17_33, k141_24_83, k141_21_45, k141_24_182, k141_16_143, k141_16_74, k141_16_17, k141_16_16, k141_20_252